Phenylalanine metabolism in Leptospira biflexa serovar Patoc (strain Patoc 1 / Ames)
Subsystem of Path2Models BMID000000141682, a genome-scale metabolic model of Leptospira biflexa serovar Patoc (strain Patoc 1 / Ames). It holds 10 reactions and 7 genes.
The model assigns no subsystems; reactions are grouped by the KEGG pathway of their KEGG reaction, so a group may be only a fragment of its pathway. Arrows are two-way because the pipeline did not curate directions.

reaction | equation | compartment | EC | gene rule | PMID
MNXR4073_i: Phenylacetate:CoA ligase | diphosphate(3-) + AMP + phenylacetyl-CoA(4-) <-> CoA + ATP + phenylacetate | intracellular | 6.2.1.-, 6.2.1.30 | LBF_2619 | -
MNXR4149_i: Phenethylamine:oxygen oxidoreductase (deaminating) | H2O + dioxygen + phenylethylamine <-> NH4(+) + hydrogen peroxide + phenylacetaldehyde | intracellular | 1.4.3.21, 1.4.3.22, 1.4.3.4, 1.4.3.6 | LBF_1077 | -
MNXR7121_i: L-phenylalanine:NAD+ oxidoreductase (deaminating) | H2O + NAD(+) + L-phenylalanine <-> H(+) + NADH(2-) + NH4(+) + keto-phenylpyruvate | intracellular | 1.4.1.20, 1.4.1.9 | LBF_1793 or LBF_2463 | -
MNXR1169_i: trans-cinnamate,NADH:oxygen oxidoreductase (2,3-hydroxylating) | H(+) + NADH(2-) + dioxygen + (2E)-3-phenylprop-2-enoate <-> (2E)-3-(cis-5,6-dihydroxycyclohexa-1,3-dien-1-yl)prop-2-enoate + NAD(+) | intracellular | 1.14.12.19 | LBF_1863 | -
MNXR4410_i: 3-phenylpropanoate,NADH:oxygen oxidoreductase (2,3-hydroxylating) | H(+) + NADH(2-) + 3-phenylpropionate + dioxygen <-> 3-(cis-5,6-dihydroxycyclohexa-1,3-dienyl)propanoate + NAD(+) | intracellular | 1.14.12.19 | LBF_1863 | -
MNXR10200_i: L-Phenylalanine:oxygen oxidoreductase (deaminating) | H2O + dioxygen + L-phenylalanine <-> NH4(+) + keto-phenylpyruvate + hydrogen peroxide | intracellular | 1.4.3.2 | LBF_1793 or LBF_2463 | -
MNXR32168_i: L-Phenylalanine:2-oxoglutarate aminotransferase | 2-oxoglutarate + L-phenylalanine <-> keto-phenylpyruvate + L-glutamate | intracellular | 2.6.1.1, 2.6.1.24, 2.6.1.42, 2.6.1.5, 2.6.1.57, 2.6.1.58, 2.6.1.60, 2.6.1.7, 2.6.1.9 | LBF_1793 or LBF_2463 | -
MNXR8072_i: L-phenylalanine:pyruvate aminotransferase | pyruvate + L-phenylalanine <-> keto-phenylpyruvate + L-alanine zwitterion | intracellular | 2.6.1.58 | LBF_1793 or LBF_2463 | -
MNXR59176_i: L-Phenylalanine:oxygen 2-oxidoreductase (decarboxylating) | dioxygen + L-phenylalanine <-> CO(2) + 2-phenylacetamide | intracellular | 1.11.1.21, 1.11.1.7 | LBF_2421 | -
MNXR60329_i: (3S)-3-hydroxyacyl-CoA hydro-lyase | H2O + 2,3-didehydroadipoyl-CoA <-> 3-hydroxyadipyl-CoA | intracellular | 4.2.1.17 | LBF_1328 | -